Pantothenate and CoA biosynthesis in Lactobacillus helveticus
Subsystem of Lactobacillus helveticus CIRM-BIA 953 (Tjmoutinho/Lactobacillus), a genome-scale metabolic model of Lactobacillus helveticus. It holds 10 reactions and 5 genes.
The model file names no subsystems; reactions are grouped by the subsystem or pathway that their identifiers have in BiGG, VMH, KEGG or MetaCyc, so a group may be only a fragment of its pathway.

- ATP + PAN ⇌ ADP + H+ + 4-phosphopantothenate in the cytosol. ATP:pantothenate 4'-phosphotransferase (EC 2.7.1.33), encoded by 1226335_._3_._peg_._1366 or 1226335_._3_._peg_._1366.
- CTP + L-Cysteine + 4-phosphopantothenate → PPi + CMP + 2 H+ + (R)-4'-Phosphopantothenoyl-L-cysteine in the cytosol. (R)-4'-Phosphopantothenate:L-cysteine ligase (EC 6.3.2.5), encoded by 1226335_._3_._peg_._261.
- ATP + N-Pantothenoylcysteine ⇌ ADP + H+ + (R)-4'-Phosphopantothenoyl-L-cysteine in the cytosol. ATP:pantothenate 4'-phosphotransferase (EC 2.7.1.33), encoded by 1226335_._3_._peg_._1366.
- H+ + (R)-4'-Phosphopantothenoyl-L-cysteine → CO2 + Phosphopantetheine in the cytosol. N-[(R)-4'-Phosphopantothenoyl]-L-cysteine carboxy-lyase (EC 4.1.1.36), encoded by 1226335_._3_._peg_._261 and 1226335_._3_._peg_._261.
- ATP + Phosphopantetheine ⇌ PPi + Dephospho-CoA in the cytosol. ATP:pantetheine-4'-phosphate adenylyltransferase (EC 2.7.7.3), encoded by 1226335_._3_._peg_._984.
- ATP + Dephospho-CoA → ADP + CoA + H+ in the cytosol. ATP:dephospho-CoA 3'-phosphotransferase (EC 2.7.1.24), encoded by 1226335_._3_._peg_._2178.
- ATP + Pantetheine ⇌ ADP + H+ + Phosphopantetheine in the cytosol. ATP:pantothenate 4'-phosphotransferase (EC 2.7.1.33, 2.7.1.34), encoded by 1226335_._3_._peg_._1366.
- ATP + L-Cysteine + 4-phosphopantothenate → PPi + AMP + 2 H+ + (R)-4'-Phosphopantothenoyl-L-cysteine in the cytosol. (R)-4'-Phosphopantothenate:L-cysteine ligase (EC 6.3.2.5, 6.3.2.51), encoded by 1226335_._3_._peg_._261.
- H2O + 3-Methyl-2-oxobutanoate + 5-10-Methylenetetrahydrofolate ⇌ Tetrahydrofolate + 2-Dehydropantoate in the cytosol. 5,10-Methylenetetrahydrofolate:3-methyl-2-oxobutanoate hydroxymethyltransferase (EC 2.1.2.11), encoded by 1226335_._3_._peg_._2189.
- CoA + apo-ACP → Adenosine 3-5-bisphosphate + ACP in the cytosol. CoA:apo-[acyl-carrier-protein] pantetheinephosphotransferase (EC 2.7.8.-, 2.7.8.7), no gene assigned.